Tetracycline biosynthesis in Chromobacterium violaceum (strain ATCC 12472 / DSM 30191 / JCM 1249 / NBRC 12614 / NCIMB 9131 / NCTC 9757)
Subsystem of Path2Models BMID000000140220, a genome-scale metabolic model of Chromobacterium violaceum (strain ATCC 12472 / DSM 30191 / JCM 1249 / NBRC 12614 / NCIMB 9131 / NCTC 9757). It holds 1 reaction and 4 genes.
The model assigns no subsystems; reactions are grouped by the KEGG pathway of their KEGG reaction, so a group may be only a fragment of its pathway. Arrows are two-way because the pipeline did not curate directions.

1. Acetyl-CoA:carbon-dioxide ligase (ADP-forming), EC 6.4.1.2
   H(+) + malonyl-CoA(5-) + ADP + phosphate <-> acetyl-CoA(4-) + ATP + bicarbonate  (intracellular)
   Genes: accC [CV_0985] or accB [CV_0986] or accD [CV_2760] or CV_RS15655 [CV_3190]

Genes: accC, accB, accD, CV_RS15655